One subsystem of all_models_refined (auz107/DS_Lab), a genome-scale metabolic model of Cryptosporidium hominis: 25 reactions.
The model file names no subsystems; reactions are grouped by the subsystem or pathway that their identifiers have in BiGG, VMH, KEGG or MetaCyc, so a group may be only a fragment of its pathway.

- H+ + CTP C9H12N3O14P3 + Phosphatidic acid (homo sapiens) => CDP diacylglycerol (homo sapiens) + Diphosphate in the mitochondrion. Phosphatidate cytidylyltransferase, no gene assigned.
- H+ + CTP C9H12N3O14P3 + N-Trimethyl-2-aminoethylphosphonate => Diphosphate + CMP-N-trimethyl-2-aminoethylphosphonate in the cytosol. Choline-phosphate cytidylyltransferase (EC 2.7.7.15), no gene assigned.
- ATP C10H12N5O13P3 + Diacylglycerol (homo sapiens) <=> H+ + ADP C10H12N5O10P2 + Phosphatidic acid (homo sapiens) in the cytosol. Diacylglycerol phosphate kinase (homo sapiens), no gene assigned.
- H+ + Phosphatidic acid (homo sapiens) + CTP C9H12N3O14P3 => Diphosphate + CDP diacylglycerol (homo sapiens) in the cytosol. Phosphatidate cytidylyltransferase, no gene assigned.
- Myo-Inositol + CDP diacylglycerol (homo sapiens) <=> H+ + CMP C9H12N3O8P + Phosphatidylinositol (homo sapiens) in the cytosol. Phosphatidylinositol synthase (Homo sapiens), no gene assigned.
- ATP C10H12N5O13P3 + Phosphatidylinositol (homo sapiens) => H+ + ADP C10H12N5O10P2 + 1-Phosphatidyl-1D-myo-inositol 4-phosphate (Homo sapiens) in the cytosol. Phosphatidylinositol 4-kinase, no gene assigned.
- ATP C10H12N5O13P3 + 1-Phosphatidyl-1D-myo-inositol 4-phosphate (Homo sapiens) => H+ + ADP C10H12N5O10P2 + Phosphatidylinositol 4,5-bisphosphate (Homo sapiens) in the cytosol. Phosphatidylinositol 4-phosphate 5-kinase, no gene assigned.
- Glycerol 3-phosphate + CDP diacylglycerol (homo sapiens) => H+ + CMP C9H12N3O8P + Phosphatidyl glycerol phosphate (homo sapiens) in the cytosol. Phosphatidyl-CMP: glycerophosphate phosphatidyltransferase, no gene assigned.
- ATP C10H12N5O13P3 + Diacylglycerol (homo sapiens) <=> ADP C10H12N5O10P2 + H+ + Phosphatidic acid (homo sapiens) in the nucleus. Diacylglycerol phosphate kinase (homo sapiens), no gene assigned.
- H+ + CTP C9H12N3O14P3 + 2-Aminoethylphosphonate => Diphosphate + CMP-2-aminoethylphosphonate in the cytosol. Ethanolamine-phosphate cytidylyltransferase (EC 2.7.7.14), no gene assigned.
- H+ + NADH + Dihydroxyacetone phosphate => NAD+ + Glycerol 3-phosphate in the cytosol. Glycerol 3 phosphate dehydrogenase  NAD (EC 1.1.1.8, 1.1.1.94), no gene assigned.
- H2O + Sn-Glycero-3-phosphoethanolamine => H+ + Glycerol 3-phosphate + Ethanolamine in the cytosol. Glycerophosphodiester phosphodiesterase (Glycerophosphoethanolamine) (EC 3.1.4.2, 3.1.4.46), no gene assigned.
- ATP C10H12N5O13P3 + Ethanolamine => H+ + ADP C10H12N5O10P2 + Ethanolamine phosphate C2H7NO4P in the cytosol. Ethanolamine kinase (EC 2.7.1.82), no gene assigned.
- H+ + CTP C9H12N3O14P3 + Ethanolamine phosphate C2H7NO4P => Diphosphate + CDPethanolamine C11H19N4O11P2 in the cytosol. Phosphoethanolamine cytidyltransferase (EC 2.7.7.14), no gene assigned.
- ser-L + Phosphatidylethanolamine (homo sapiens) <=> Ethanolamine + Phosphatidylserine (homo sapiens) in the cytosol. Phosphatidylserine synthase homo sapiens, no gene assigned.
- ser-L + Phosphatidylcholine (homo sapiens) <=> Choline C5H14NO + Phosphatidylserine (homo sapiens) in the cytosol. Phosphatidylserine synthase homo sapiens, no gene assigned.
- ATP C10H12N5O13P3 + Choline C5H14NO => H+ + ADP C10H12N5O10P2 + Choline phosphate C5H13NO4P in the cytosol. Choline kinase (EC 2.7.1.32), no gene assigned.
- H2O + Choline phosphate C5H13NO4P => Phosphate + Choline C5H14NO in the cytosol. Choline phosphate phosphatase (EC 3.1.3.75), no gene assigned.
- H+ + CTP C9H12N3O14P3 + Choline phosphate C5H13NO4P => Diphosphate + CDPcholine C14H25N4O11P2 in the cytosol. Choline phosphate cytididyltransferase (EC 2.7.7.15), no gene assigned.
- H2O + Glycerophosphoserine => H+ + ser-L + Glycerol 3-phosphate in the cytosol. Glycerophosphodiester phosphodiesterase (Glycerophosphoserine) (EC 3.1.4.46), no gene assigned.
- H2O + Glycerophosphoglycerol => H+ + Glycerol + Glycerol 3-phosphate in the cytosol. Glycerophosphodiester phosphodiesterase (Glycerophosphoglycerol) (EC 3.1.4.46), no gene assigned.
- H2O + Sn-Glycero-3-phospho-1-inositol => H+ + Myo-Inositol + Glycerol 3-phosphate in the cytosol. Glycerophosphodiester phosphodiesterase (Glycerophosphoinositol) (EC 3.1.4.44), no gene assigned.
- H2O + Phosphatidylcholine (homo sapiens) => H+ + Lysophosphatidylcholine (homo sapiens) + R total 2 position in the cytosol. Phospholipase A2, no gene assigned.
- H2O + Lysophosphatidylcholine (homo sapiens) => H+ + Sn-Glycero-3-phosphocholine + Rtotal c in the cytosol. Lysophospholipase, no gene assigned.
- H2O + Sn-Glycero-3-phosphocholine => H+ + Glycerol 3-phosphate + Choline C5H14NO in the cytosol. Glycerophosphodiester phosphodiesterase (Glycerophosphocholine) (EC 3.1.4.2, 3.1.4.46), no gene assigned.

Subsystem: Glycerophospholipid metabolism